Starch and sucrose metabolism in Deinococcus deserti VCD115
Subsystem of KBase model GCF_000020685.1, a genome-scale metabolic model of Deinococcus deserti VCD115. It holds 11 reactions and 14 genes.
The model file names no subsystems; reactions are grouped by the subsystem or pathway that their identifiers have in BiGG, VMH, KEGG or MetaCyc, so a group may be only a fragment of its pathway.

1. cellobiose glucohydrolase, EC 3.2.1.21
   H2O + CELB → 2 beta-D-Glucose  (cytosol)
   Genes: DEIDE_RS00295

2. Trehalose-6-phosphate phosphohydrolase, EC 3.1.3.12
   H2O + Trehalose 6-phosphate → Phosphate + TRHL  (cytosol)
   Genes: DEIDE_RS12280

3. Maltose alpha-D-glucosylmutase, EC 5.4.99.16
   Maltose ⇌ TRHL  (cytosol)
   Genes: DEIDE_RS04265

4. Maltodextrin glucosidase (maltotriose), EC 2.4.1.8, 3.2.1.20
   H2O + Amylotriose ⇌ D-Glucose + Maltose  (cytosol)
   Genes: DEIDE_RS01090

5. Amylomaltase (maltotetraose), EC 2.4.1.25, 2.4.1.8, 3.2.1.20
   Maltose + Maltotetraose ⇌ D-Glucose + Maltopentaose  (cytosol)
   Genes: DEIDE_RS09760

6. Amylomaltase (maltopentaose), EC 2.4.1.25, 2.4.1.8, 3.2.1.20
   Maltose + Maltopentaose ⇌ D-Glucose + Maltohexaose  (cytosol)
   Genes: DEIDE_RS09760

7. Amylomaltase (maltotriose), EC 2.4.1.25, 2.4.1.8, 3.2.1.20
   Maltose + Amylotriose ⇌ D-Glucose + Maltotetraose  (cytosol)
   Genes: DEIDE_RS09760

8. maltose glucohydrolase, EC 3.2.1.20
   H2O + Maltose → 2 D-Glucose  (cytosol)
   Genes: DEIDE_RS01090 or DEIDE_RS15720 or (DEIDE_RS03355 and DEIDE_RS07055 and DEIDE_RS08725 and DEIDE_RS04870)

9. cellobiose glucohydrolase, EC 3.2.1.21, 3.2.1.74
   H2O + CELB → 2 D-Glucose  (cytosol)
   Genes: DEIDE_RS00295

10. sucrose:phosphate alpha-D-glucosyltransferase, EC 2.4.1.7
   Phosphate + Sucrose ⇌ D-Fructose + Glucose-1-phosphate  (cytosol)
   Genes: DEIDE_RS05085 and DEIDE_RS03405

11. ATP:alpha-D-glucose-1-phosphate adenylyltransferase, EC 2.7.7.27
   ATP + Glucose-1-phosphate ⇌ PPi + ADPglucose  (cytosol)
   Genes: DEIDE_RS06530 and DEIDE_RS10045